Reactions with no subsystem in Corynebacterium diphtheriae (strain 241) (part 3 of 3)
Subsystem of Path2Models BMID000000142050, a genome-scale metabolic model of Corynebacterium diphtheriae (strain 241). It holds 482 reactions and 306 genes.

reaction | equation | compartment | EC | gene rule | PMID
MNXR61742_i | protein polypeptide chain <=> a peptide | intracellular | 3.4.11.15, 3.4.11.20, 3.4.11.21, 3.4.11.3, 3.4.11.6, 3.4.18.1, 3.4.21.-, 3.4.21.1, 3.4.21.10, 3.4.21.100, 3.4.21.102, 3.4.21.103, 3.4.21.106, 3.4.21.107, 3.4.21.108, 3.4.21.109, 3.4.21.112, 3.4.21.117, 3.4.21.118, 3.4.21.12, 3.4.21.19, 3.4.21.2, 3.4.21.20, 3.4.21.25, 3.4.21.26, 3.4.21.3, 3.4.21.34, 3.4.21.35, 3.4.21.36, 3.4.21.37, 3.4.21.39, 3.4.21.4, 3.4.21.48, 3.4.21.49, 3.4.21.50, 3.4.21.53, 3.4.21.57, 3.4.21.59, 3.4.21.61, 3.4.21.62, 3.4.21.63, 3.4.21.64, 3.4.21.65, 3.4.21.66, 3.4.21.67, 3.4.21.70, 3.4.21.71, 3.4.21.76, 3.4.21.78, 3.4.21.79, 3.4.21.80, 3.4.21.81, 3.4.21.82, 3.4.21.90, 3.4.21.91, 3.4.21.92, 3.4.21.93, 3.4.21.94, 3.4.21.96, 3.4.21.97, 3.4.21.99, 3.4.22.1, 3.4.22.10, 3.4.22.15, 3.4.22.16, 3.4.22.2, 3.4.22.25, 3.4.22.27, 3.4.22.3, 3.4.22.30, 3.4.22.31, 3.4.22.32, 3.4.22.33, 3.4.22.34, 3.4.22.35, 3.4.22.37, 3.4.22.38, 3.4.22.39, 3.4.22.41, 3.4.22.42, 3.4.22.43, 3.4.22.44, 3.4.22.46, 3.4.22.47, 3.4.22.48, 3.4.22.50, 3.4.22.51, 3.4.22.52, 3.4.22.6, 3.4.22.67, 3.4.22.7, 3.4.22.8, 3.4.23.1, 3.4.23.12, 3.4.23.16, 3.4.23.18, 3.4.23.19, 3.4.23.2, 3.4.23.20, 3.4.23.21, 3.4.23.22, 3.4.23.23, 3.4.23.24, 3.4.23.25, 3.4.23.26, 3.4.23.28, 3.4.23.29, 3.4.23.3, 3.4.23.30, 3.4.23.31, 3.4.23.32, 3.4.23.34, 3.4.23.40, 3.4.23.41, 3.4.23.42, 3.4.23.44, 3.4.23.47, 3.4.23.49, 3.4.23.5, 3.4.24.1, 3.4.24.11, 3.4.24.12, 3.4.24.15, 3.4.24.17, 3.4.24.18, 3.4.24.20, 3.4.24.21, 3.4.24.22, 3.4.24.23, 3.4.24.24, 3.4.24.25, 3.4.24.26, 3.4.24.27, 3.4.24.28, 3.4.24.29, 3.4.24.30, 3.4.24.31, 3.4.24.33, 3.4.24.34, 3.4.24.35, 3.4.24.36, 3.4.24.37, 3.4.24.38, 3.4.24.39, 3.4.24.40, 3.4.24.41, 3.4.24.42, 3.4.24.43, 3.4.24.44, 3.4.24.45, 3.4.24.46, 3.4.24.47, 3.4.24.48, 3.4.24.49, 3.4.24.50, 3.4.24.51, 3.4.24.52, 3.4.24.53, 3.4.24.54, 3.4.24.6, 3.4.24.60, 3.4.24.61, 3.4.24.62, 3.4.24.63, 3.4.24.65, 3.4.24.66, 3.4.24.67, 3.4.24.69, 3.4.24.72, 3.4.24.73, 3.4.24.74, 3.4.24.78, 3.4.24.81, 3.4.24.83, 3.4.24.85, 3.4.25.1, 5.3.4.1 | MetaCyc_GHE3_307_MONOMER or MetaCyc_GHE3_690_MONOMER or MetaCyc_GHE3_896_MONOMER or MetaCyc_GHE3_274_MONOMER or MetaCyc_GHE3_791_MONOMER or MetaCyc_GHE3_318_MONOMER or MetaCyc_GHE3_1760_MONOMER or MetaCyc_GHE3_1761_MONOMER or MetaCyc_GHE3_159_MONOMER | -
MNXR61741_i | H2O + protein polypeptide chain <=> an L-amino acid + a peptide | intracellular | 3.4.11.-, 3.4.11.13, 3.4.11.22, 3.4.11.23 | MetaCyc_GHE3_1213_MONOMER | -
MNXR36926_i | L-proline + an L-amino acid <=> a dipeptide with proline at carboxy terminal + H2O | intracellular | 3.4.13.9 | MetaCyc_GHE3_1201_MONOMER | -
MNXR61739_i | H2O + a peptide <=> an L-amino acid + a peptide | intracellular | 3.4.11.1, 3.4.11.14, 3.4.11.16, 3.4.11.9, 3.4.16.5, 3.4.17.1, 3.4.17.18, 3.4.17.19 | MetaCyc_GHE3_1213_MONOMER or MetaCyc_GHE3_1606_MONOMER | -
MNXR61809_i | H2O + a O-sialoglycoprotein <=> a peptide | intracellular | 3.4.24.57 | MetaCyc_GHE3_529_MONOMER | -
MNXR61786_i | H2O + a peptide with a leader sequence <=> a leader sequence + a peptide | intracellular | 3.4.21.89 | MetaCyc_GHE3_1496_MONOMER | -
MNXR14429_i | H(+) + 2 H(+) + UMP(2-) + 2 phosphate <=> UTP (3-) + 2 H2O | intracellular | 3.1.3.2, 3.6.1.29, 3.6.1.5 | - | -
MNXR24870_i | diphosphate(3-) + a uridylylated PII protein <=> a PII protein + UTP (3-) | intracellular | 2.7.7.59 | MetaCyc_GHE3_1507_MONOMER | -
MNXR9881_i | 2 H2O + CTP(3-) <=> H(+) + 2 H(+) + CMP + 2 phosphate | intracellular | 3.6.1.5 | - | -
MNXR4893_i: superoxide:superoxide oxidoreductase | 2 H(+) + 2 superoxide <=> hydrogen peroxide + dioxygen | intracellular | 1.15.1.1 | MetaCyc_GHE3_2205_MONOMER or MetaCyc_GHE3_2263_MONOMER | -
MNXR62119_i | CDP + an oxidized NrdH glutaredoxin-like protein <=> H2O + dCDP + a reduced NrdH glutaredoxin-like protein | intracellular | 1.17.4.- | - | -
MNXR63987_i | H2O + dADP + an oxidized NrdH glutaredoxin-like protein <=> ADP + a reduced NrdH glutaredoxin-like protein | intracellular | 1.17.4.- | - | -
MNXR63988_i | H2O + dGDP + an oxidized NrdH glutaredoxin-like protein <=> GDP(2-) + a reduced NrdH glutaredoxin-like protein | intracellular | 1.17.4.- | - | -
MNXR63986_i | UDP + a reduced NrdH glutaredoxin-like protein <=> H2O + dUDP + an oxidized NrdH glutaredoxin-like protein | intracellular | 1.17.4.- | - | -
MNXR61575_i | H(+) + alpha-D-glucose 6-phosphate(2-) + GDP-D-glucose <=> H(+) + GDP(2-) + alpha,alpha-trehalose 6-phosphate(2-) | intracellular | 2.4.1.36 | MetaCyc_GHE3_1911_MONOMER | -
MNXR62520_i | H(+) + 2-O-(alpha-D-glucopyranosyl)-3-O-phospho-D-glycerate + GDP-alpha-D-mannose <=> H(+) + GDP(2-) + 2-[2-O-(α-D-mannopyranosyl)-α-D-glucopyranosyl]-3-phospho-D-glycerate | intracellular | 2.4.1.270 | - | -
MNXR37496_i | H2O + 2-[2-O-(α-D-mannopyranosyl)-α-D-glucopyranosyl]-3-phospho-D-glycerate <=> 2-[2-O-(α-D-mannopyranosyl)-α-D-glucopyranosyl]-D-glycerate + phosphate | intracellular | 3.1.3.- | - | -
MNXR55552_i | H(+) + guanosine 3',5'-bis(diphosphate) + AMP <=> ATP + GDP(2-) | intracellular | 2.7.6.5 | MetaCyc_GHE3_1328_MONOMER | -
MNXR22870_i | H(+) + alpha,alpha-trehalose 6-phosphate(2-) + ADP <=> alpha-D-glucose 6-phosphate(2-) + ADP-D-glucose | intracellular | 2.4.1.- | MetaCyc_GHE3_1911_MONOMER | -
MNXR61972_i | ADP + alpha-D-glucose <=> ADP-D-glucose + alpha-D-glucose | intracellular | 2.4.1.21 | MetaCyc_GHE3_923_MONOMER | -
MNXR63373_i | alpha-D-glucose <=> starch | intracellular | 2.4.1.18 | MetaCyc_GHE3_999_MONOMER | -
MNXR22478_i | starch + H2O <=> a large-branched glucan | intracellular | 3.2.1.1 | MetaCyc_GHE3_1000_MONOMER | -
MNXR61970_i | alpha-D-glucose <=> glycogen | intracellular | 2.4.1.18 | MetaCyc_GHE3_999_MONOMER | -
MNXR22897_i | glycogen <=> a glucosylated glycogenin | intracellular | 2.4.1.18 | MetaCyc_GHE3_999_MONOMER | -
MNXR63367_i | a glucosylated glycogenin + UDP <=> a glucosylated glycogenin + UDP-D-glucose(2-) | intracellular | 2.4.1.11 | MetaCyc_GHE3_923_MONOMER | -
MNXR58968_i | H(+) + 2-O-(alpha-D-glucopyranosyl)-3-O-phospho-D-glycerate + UDP <=> 3-phospho-D-glycerate + UDP-D-glucose(2-) | intracellular | 2.4.1.-, 2.4.1.266 | MetaCyc_GHE3_917_MONOMER | -
MNXR36657_i | H(+) + 2-O-(alpha-D-glucopyranosyl)-3-O-phospho-D-glycerate + ribonucleoside diphosphate <=> 3-phospho-D-glycerate + an NDP-α-D-glucose | intracellular | 2.4.1.266 | MetaCyc_GHE3_917_MONOMER | -
MNXR61973_i | limit dextrin + alpha-D-glucose 1-phosphate(2-) <=> glycogen + phosphate | intracellular | 2.4.1.1 | - | -
MNXR22483_i | a long-linear glucan + alpha-D-glucose <=> a short glucan | intracellular | 2.4.1.25 | MetaCyc_GHE3_1695_MONOMER | -
MNXR22480_i | H2O + a long-linear glucan <=> a short glucan | intracellular | 3.2.1.1 | MetaCyc_GHE3_1000_MONOMER | -
MNXR62566_i | linear maltodextrin + alpha-D-glucose <=> linear maltodextrin + beta-maltose | intracellular | 2.4.1.25 | MetaCyc_GHE3_1695_MONOMER | -
MNXR61910_i | H2O + cyclomaltodextrin <=> linear maltodextrin | intracellular | 3.2.1.54 | MetaCyc_GHE3_22_MONOMER | -
MNXR39730_i | beta-D-glucose + alpha-maltotetraose <=> alpha-maltotriose + beta-maltose | intracellular | 2.4.1.25 | MetaCyc_GHE3_1695_MONOMER | -
MNXR62592_i | alpha-maltotriose + glucan <=> D-glucopyranose + glucan | intracellular | 2.4.1.25 | MetaCyc_GHE3_1695_MONOMER | -
MNXR37828_i | 3 H(+) + NADP(+) + divinyl protochlorophyllide a <=> NADPH + 131-oxo-magnesium-protoporphyrin IX 13-monomethyl ester | intracellular | 1.14.13.- | - | -
MNXR37827_i | 3 H(+) + NADP(+) + 131-oxo-magnesium-protoporphyrin IX 13-monomethyl ester <=> NADPH + 131-hydroxy-magnesium-protoporphyrin IX 13-monomethyl ester | intracellular | 1.14.13.- | - | -
MNXR52397_i | H2O + NADPH + magnesium-protoporphyrin IX 13-monomethyl ester <=> 3 H(+) + NADP(+) + 131-hydroxy-magnesium-protoporphyrin IX 13-monomethyl ester | intracellular | 1.14.13.- | - | -
MNXR7442_i: protein-dithiol:NADP+ oxidoreductase | H(+) + [protein]-disulfide + NADPH <=> [protein]-dithiol + NADP(+) | intracellular | 1.8.1.8 | MetaCyc_GHE3_2229_MONOMER or MetaCyc_GHE3_2311_MONOMER | -
MNXR32099_i | H(+) + NADPH + precorrin-6A <=> NADP(+) + precorrin-6B | intracellular | 1.3.1.54 | MetaCyc_GHE3_1197_MONOMER | -
MNXR62516_i | H(+) + H(+) + apo-4'-lycopenoate + NADPH <=> apo-4'-lycopenal + H2O + NADP(+) | intracellular | 1.2.1.- | MetaCyc_GHE3_2059_MONOMER | -
MNXR22275_i | H2O + 2 an oxidized pseudoazurin + dinitrogen oxide <=> 2 H(+) + a reduced pseudoazurin + 2 nitric oxide | intracellular | 1.7.9.- | MetaCyc_GHE3_2194_MONOMER | -
MNXR55516_i | Ubiquinone-8 + sn-glycerol 3-phosphate(2-) <=> ubiquinol-8 + glycerone phosphate | intracellular | 1.1.5.3, 1.1.99.5 | MetaCyc_GHE3_2182_MONOMER | -
MNXR49865_i | glycerone phosphate + an electron-transfer-related quinol <=> an electron-transfer-related quinone + sn-glycerol 3-phosphate(2-) | intracellular | 1.1.5.3 | MetaCyc_GHE3_2182_MONOMER | -
MNXR63856_i | sn-glycerol 1-phosphate(2-) + a diacylglycerol prolipoprotein <=> a prolipoprotein + sn-glycerol 3-phosphate(2-) | intracellular | - | MetaCyc_GHE3_1526_MONOMER | -
MNXR61799_i | a prolipoprotein + H2O <=> a cleaved lipoprotein signal peptide + lipoprotein | intracellular | 3.4.23.36 | MetaCyc_GHE3_1555_MONOMER | -
MNXR61655_i | H2O + a RNA-DNA hybrid <=> DNA + a nucleoside monophosphate | intracellular | 3.1.26.4 | MetaCyc_GHE3_1495_MONOMER | -
MNXR61647_i | H2O + DNA <=> a 5'-phospho terminated DNA + a 3'-hydroxy terminated DNA | intracellular | 3.1.21.7 | MetaCyc_GHE3_808_MONOMER | -
MNXR61646_i | H2O + DNA <=> a double stranded DNA with 5'-terminal phosphate | intracellular | 3.1.21.4, 3.1.21.5 | MetaCyc_GHE3_748_MONOMER | -
MNXR36856_i | ATP + DNA <=> ADP + a double stranded DNA with 5'-terminal phosphate + phosphate | intracellular | 3.1.21.3 | MetaCyc_GHE3_1086_MONOMER or MetaCyc_GHE3_1088_MONOMER or MetaCyc_GHE3_2258_MONOMER | -
MNXR36914_i | DNA + 2,6-diamino-5-formamido-4-hydroxypyrimidine <=> a DNA containing ring-opened 7-methylguanine + H2O | intracellular | 3.2.2.23 | MetaCyc_GHE3_1515_MONOMER | -
MNXR24306_i | a polycistronic tRNA precursor <=> a polycistronic tRNA precursor + a tRNA precursor with a 5' extension and a long 3' trailer | intracellular | 3.1.26.12 | MetaCyc_GHE3_1671_MONOMER or MetaCyc_GHE3_1751_MONOMER | -
MNXR1047_i | 2 H2O + acetaldehyde <=> hydrogen peroxide + ethanol | intracellular | 1.11.1.6 | MetaCyc_GHE3_246_MONOMER | -
MNXR62085_i | H(+) + queuine + a guanine34 in tRNA <=> guanine + queuosine at position 34 of a tRNA | intracellular | 2.4.2.29 | MetaCyc_GHE3_216_MONOMER | -
MNXR49556_i | an epoxyqueuosine34 in tRNA <=> queuosine at position 34 of a tRNA | intracellular | - | - | -
MNXR21031_i | (5-hydroxyindol-3-yl)acetaldehyde + L-cysteine zwitterion <=> 5-hydroxyindole thiazolidine carboxylate + H2O | intracellular | - | - | -
MNXR23192_i | H(+) + HSO(3)(-) <=> HSO(3)(-) | intracellular | - | - | -
MNXR20332_i | a cis-3-enoyl-CoA <=> a trans-2-enoyl-CoA | intracellular | 5.3.3.8 | - | -
MNXR61854_i | pyruvate + N-acetyl-alpha-D-mannosamine <=> N-acetylneuraminate | intracellular | 4.1.3.3 | - | -
MNXR61700_i | H2O + a sialyloligosaccharide <=> an oligosaccharide + N-acetylneuraminate | intracellular | 3.2.1.18 | MetaCyc_GHE3_498_MONOMER | -
MNXR30608_i: citrate hydroxymutase | isocitrate(3-) <=> citrate | intracellular | 4.2.1.3 | CD241_1214 | -
MNXR6217_i: 3-isopropylmalate dehydratase | (2S)-2-isopropylmalate(2-) <=> (2R,3S)-3-isopropylmalate(2-) | intracellular | 4.2.1.33 | CD241_1038 or CD241_1039 or MetaCyc_GHE3_1066_MONOMER or MetaCyc_GHE3_1067_MONOMER | -
MNXR37313_i | beta-D-glucose 1-phosphate(2-) <=> alpha-D-glucose 1-phosphate(2-) | intracellular | - | - | -
MNXR37839_i | alpha-D-glucose 1-phosphate(2-) <=> a debranched limit dextrin + phosphate | intracellular | 2.4.1.1 | - | -
MNXR19762_i | beta-D-glucose + a debranched limit dextrin <=> a limit dextrin with short branches + H2O | intracellular | 3.2.1.33 | - | -
MNXR63669_i | limit dextrin <=> a limit dextrin with short branches | intracellular | 2.4.1.25 | MetaCyc_GHE3_1695_MONOMER | -
MNXR24096_i | H(+) + 3-isopropenyl-6-oxoheptanoate <=> 7-hydroxy-4-isopropenyl-7-methyloxepan-2-one | intracellular | 1.14.13.105 | - | -
MNXR20792_i | (S)-4,5-dihydroxypentane-2,3-dione <=> (2S,4S)-2-methyl-2,4-dihydroxydihydrofuran-3-one | intracellular | - | - | -
MNXR20794_i | H2O + (2S,4S)-2-methyl-2,4-dihydroxydihydrofuran-3-one <=> (2S,4S)-2-methyl-2,3,3,4-tetrahydroxytetrahydrofuran | intracellular | - | - | -
MNXR62124_i | (S)-4,5-dihydroxypentane-2,3-dione <=> (2R,4S)-2-methyl-2,4-dihydroxydihydrofuran-3-one | intracellular | - | - | -
MNXR62125_i | H2O + (2R,4S)-2-methyl-2,4-dihydroxydihydrofuran-3-one <=> (2R,4S)-2-methyltetrahydrofuran-2,3,3,4-tetrol | intracellular | - | - | -
MNXR20655_i | 2 glutathione + an oxidized glutaredoxin <=> glutathione disulfide(2-) + a reduced glutaredoxin | intracellular | 1.8.4.- | - | -
MNXR24028_i | H2O + arsenite(1-) + an oxidized glutaredoxin <=> a reduced glutaredoxin + arsenate(2-) | intracellular | 1.20.4.1 | MetaCyc_GHE3_897_MONOMER | -
MNXR17205_i: alpha,alpha'-trehalose-6-mycolate:alpha,alpha'-trehalose-6-mycolate 6'-mycolyltransferase | alpha,alpha-trehalose + alpha,alpha'-trehalose 6,6'-bismycolate <=> 2 alpha,alpha'-trehalose 6-mycolate | intracellular | 2.3.1.122 | MetaCyc_GHE3_2138_MONOMER | -
MNXR61732_i | H2O + a glycopeptide-D-mannosyl-N4-(N-acetyl-D-glucosaminyl)2-asparagine <=> a glycopeptide-D-mannosyl-N4-N-acetyl-D-glucosamine + N-acetyl-D-glucosamine-asparagine | intracellular | 3.2.1.96 | MetaCyc_GHE3_2131_MONOMER | -
MNXR63871_i | ADP + single-stranded DNA + phosphate <=> a supercoiled duplex DNA + ATP | intracellular | - | MetaCyc_GHE3_676_MONOMER or MetaCyc_GHE3_720_MONOMER or MetaCyc_GHE3_772_MONOMER or MetaCyc_GHE3_949_MONOMER or MetaCyc_GHE3_1075_MONOMER or MetaCyc_GHE3_1116_MONOMER or MetaCyc_GHE3_1202_MONOMER or MetaCyc_GHE3_1400_MONOMER or MetaCyc_GHE3_1808_MONOMER or MetaCyc_GHE3_2233_MONOMER | -
MNXR24324_i | AMP + RNase II substrate with no poly-A tail <=> RNase II poly-A substrate mRNA | intracellular | 3.1.13.1 | MetaCyc_GHE3_1671_MONOMER | -
MNXR63873_i | single-stranded DNA <=> a short RNA Segment | intracellular | 2.7.7.- | MetaCyc_GHE3_1669_MONOMER | -
MNXR5372_i | H(+) + D-xylulose 5-phosphate(2-) + ADP <=> ATP + D-xylulose | intracellular | 2.7.1.17 | MetaCyc_GHE3_1717_MONOMER | -
MNXR32942_i | aldehydo-D-xylose <=> D-xylulose | intracellular | 5.3.1.5 | - | -
MNXR11325_i | H(+) + GMP(3-) + adenosylcobalamin 5'-phosphate <=> adenosylcobinamide-GDP + alpha-ribazole 5'-phosphate(2-) | intracellular | 2.7.8.26 | MetaCyc_GHE3_1604_MONOMER | -
MNXR61838_i | ATP + double-stranded DNA <=> a negatively supercoiled DNA + ADP + phosphate | intracellular | 5.99.1.3 | MetaCyc_GHE3_5_MONOMER or MetaCyc_GHE3_9_MONOMER | -
MNXR20040_i | a negatively supercoiled DNA <=> a relaxed DNA | intracellular | 5.99.1.2 | MetaCyc_GHE3_294_MONOMER | -
MNXR24194_i | a DNA segment <=> a DNA segment in reverse orientation | intracellular | 5.99.1.- | MetaCyc_GHE3_1431_MONOMER | -
MNXR8754_i | beta-D-galactose <=> alpha-D-galactose | intracellular | 5.1.3.3, 5.1.3.- | MetaCyc_GHE3_944_MONOMER | -
MNXR20373_i | H(+) + alpha-D-galactose 1-phosphate(2-) + ADP <=> ATP + alpha-D-galactose | intracellular | 2.7.1.6 | MetaCyc_GHE3_948_MONOMER | -
MNXR63918_i | H2O + 3-trans,5-cis-tetradecadienoyl-CoA <=> H(+) + CoA + 3-trans,5-cis-tetradecadienoate | intracellular | 3.1.2.- | MetaCyc_GHE3_1339_MONOMER | -
MNXR22021_i | H2O + salicyl-6-hydroxy-2-cyclohexene-on-oyl <=> H(+) + salicyl alcohol + 6-hydroxy-2-cyclohexen-one-carboxylate | intracellular | 3.1.1.1 | MetaCyc_GHE3_940_MONOMER | -
MNXR22022_i | H2O + benzyl-6-hydroxy-2-cyclohexene-on-oyl <=> H(+) + benzyl alcohol + 6-hydroxy-2-cyclohexen-one-carboxylate | intracellular | 3.1.1.1 | MetaCyc_GHE3_940_MONOMER | -
MNXR7342_i: Formyl-L-methionyl peptide amidohydrolase | H2O + formyl-L-methionyl peptide <=> H(+) + formate + methionyl peptide | intracellular | 3.5.1.88 | MetaCyc_GHE3_1287_MONOMER or MetaCyc_GHE3_1992_MONOMER | -
MNXR2834_i: GTP 7,8-8,9-dihydrolase | H2O + GTP <=> H(+) + formate + 7,8-dihydroneopterin 3'-triphosphate(4-) | intracellular | 3.5.4.16 | MetaCyc_GHE3_1948_MONOMER | -
MNXR2552_i: glycinamide ribonucleotide transformylase | H(+) + N(2)-formyl-N(1)-(5-phospho-D-ribosyl)glycinamide(2-) + ADP + phosphate <=> ATP + formate + N(1)-(5-phospho-D-ribosyl)glycinamide(1-) | intracellular | 2.1.2.- | MetaCyc_GHE3_2005_MONOMER | -
MNXR10776_i | H(+) + butyrate + 1,2-dibutyrin <=> tributyrin + H2O | intracellular | 3.1.1.13, 3.1.1.2, 3.1.1.3 | - | -
MNXR62226_i | glycolaldehyde + 2-amino-6-(hydroxymethyl)-7,8-dihydropteridin-4-ol <=> 7,8-dihydromonapterin | intracellular | 4.1.2.25 | MetaCyc_GHE3_1942_MONOMER | -
MNXR62032_i | (S)-methylmalonyl-CoA <=> (R)-methylmalonyl-CoA | intracellular | 5.1.99.1 | MetaCyc_GHE3_990_MONOMER | -
MNXR56429_i | H(+) + serine zwitterion + phosphate <=> H(+) + O-phosphonatooxyserine(2-) + H2O | intracellular | 3.1.3.3 | MetaCyc_GHE3_1812_MONOMER | -
MNXR62606_i | H2O + Asn-tRNA(Asn) <=> 2 H(+) + L-asparagine zwitterion + tRNA(Asn) | intracellular | 3.1.1.29 | MetaCyc_GHE3_828_MONOMER or MetaCyc_GHE3_830_MONOMER | -
MNXR61873_i | H2O + N-substituted aminoacyl-tRNA <=> an N-substituted amino acid + polynucleotide | intracellular | 3.1.1.29 | MetaCyc_GHE3_828_MONOMER or MetaCyc_GHE3_830_MONOMER | -
MNXR36124_i | S-alkyl-L-cysteine + glycine <=> a [Cys-Gly]-S-conjugate + H2O | intracellular | 3.4.11.2 | MetaCyc_GHE3_1769_MONOMER | -
MNXR63951_i | H2O + 2,3-dehydroadipyl-CoA <=> 3-hydroxyadipyl-CoA | intracellular | 4.2.1.17 | MetaCyc_GHE3_738_MONOMER or MetaCyc_GHE3_820_MONOMER | -
MNXR22956_i | a cis-2-enoyl-CoA + H2O <=> a (3R)-3-hydroxyacyl-CoA | intracellular | 4.2.1.17 | MetaCyc_GHE3_738_MONOMER or MetaCyc_GHE3_820_MONOMER | -
MNXR21330_i | H2O + 4-coumaroyl-CoA <=> 3-(4-hydroxyphenyl)-3-hydroxy-propionyl-CoA | intracellular | 4.2.1.17 | MetaCyc_GHE3_738_MONOMER or MetaCyc_GHE3_820_MONOMER | -
MNXR2316_i | (6R)-5,10-methenyltetrahydrofolate + ADP + phosphate <=> (6S)-5-formyltetrahydrofolate(2-) + ATP | intracellular | 6.3.3.2 | - | -
MNXR37391_i | ditrans,octacis-undecaprenyl phosphate + UDP-N-acetylmuramoyl-L-alanyl-γ-D-glutamyl-L-lysyl-D-alanine <=> N-acetylmuramoyl-L-alanyl-γ-D-glutamyl-L-lysyl- D-alanyl-diphosphoundecaprenol + UMP(2-) | intracellular | 2.7.8.13 | MetaCyc_GHE3_1571_MONOMER | -
MNXR62354_i | H(+) + N-acetylmuramoyl-L-alanyl-D-glutamyl-L-lysyl-D-alanine-diphosphoundecaprenyl-N-acetylglucosamine + UDP <=> N-acetylmuramoyl-L-alanyl-γ-D-glutamyl-L-lysyl- D-alanyl-diphosphoundecaprenol + UDP-N-acetyl-alpha-D-glucosamine(2-) | intracellular | 2.4.1.227 | MetaCyc_GHE3_1568_MONOMER | -
MNXR62270_i | H(+) + N-acetylglucosamine--N-acetylmuramyl-(pentapeptide) pyrophosphoryl-decaprenol + UDP <=> N-acetylmuramoyl-pentapeptide-diphospho-decaprenol + UDP-N-acetyl-alpha-D-glucosamine(2-) | intracellular | 2.4.1.227 | MetaCyc_GHE3_1568_MONOMER | -
MNXR62269_i | UDP-N-acetylmuramoyl-L-alanyl-D-glutamyl-6-carboxy-L-lysyl-D-alanyl-D-alanine + trans,octacis-decaprenyl phosphate <=> N-acetylmuramoyl-pentapeptide-diphospho-decaprenol + UMP(2-) | intracellular | 2.7.8.- | MetaCyc_GHE3_1571_MONOMER | -
MNXR36198_i | UDP-N-acetylmuramoyl-L-alanyl-gamma-D-glutamyl-L-lysyl-D-alanyl-D-alanine(3-) + ditrans,octacis-undecaprenyl phosphate <=> undecaprenyldiphosphonato-N-acetylmuramoyl-L-alanyl-D-gamma-glutamyl-L-lysyl-D-alanyl-D-alanine + UMP(2-) | intracellular | 2.7.8.13 | MetaCyc_GHE3_1571_MONOMER | -
MNXR21669_i | H2O + 5-chloro-4-hydroxy-2-oxopentanoate <=> 5-chloro-5-deoxy-D-ribonate | intracellular | 4.2.1.- | MetaCyc_GHE3_1031_MONOMER | -
MNXR21666_i | H(+) + 5-chloro-5-deoxy-D-ribonate <=> 5-chloro-5-deoxy-D-ribono-γ-lactone + H2O | intracellular | - | - | -
MNXR62102_i | ATP + cob(I)yrinate a,c-diamide <=> adenosylcob(III)yrinate a,c-diamide + triphosphate(4-) | intracellular | 2.5.1.17 | MetaCyc_GHE3_1469_MONOMER | -
MNXR62348_i | a peptidoglycan dimer (meso-diaminopimelate containing) + 2 H2O <=> a peptidoglycan with D,D cross-links (meso-diaminopimelate containing) + 2 D-alanine zwitterion + Undecaprenyl diphosphate | intracellular | 3.4.16.4 | MetaCyc_GHE3_595_MONOMER | -
MNXR62358_i | H(+) + a peptidoglycan with D,D cross-link (E. faecium) + 4 D-alanine zwitterion + Undecaprenyl diphosphate <=> 2 a peptidoglycan dimer (E. faeciums) + 3 H2O | intracellular | 3.4.16.4 | MetaCyc_GHE3_595_MONOMER | -
MNXR62278_i | H(+) + a peptidoglycan with D,D cross-link (S. aureus) + 4 D-alanine zwitterion + Undecaprenyl diphosphate <=> 2 a peptidoglycan dimer (S. aureus) + 3 H2O | intracellular | 3.4.16.4 | MetaCyc_GHE3_595_MONOMER | -
MNXR19851_i | D-alanine zwitterion + a N-acetylglucosamine--N-acetylmuramyl-(tetrapeptide) pyrophosphoryl-undecaprenol <=> a lipid II + H2O | intracellular | 3.4.16.4 | MetaCyc_GHE3_1952_MONOMER or MetaCyc_GHE3_595_MONOMER | -
MNXR21182_i | 4 H2O + 2 a peptidoglycan dimer (mycobacteria) <=> H(+) + a peptidoglycan with D,D cross-links (mycobacteria) + 4 D-alanine zwitterion + ω, mono-trans,octa-cis-decaprenyl diphosphate | intracellular | - | MetaCyc_GHE3_264_MONOMER | -
MNXR21372_i | H(+) + ω, mono-trans,octa-cis-decaprenyl diphosphate + a peptidoglycan dimer (mycobacteria) <=> 2 N-acetylglucosamine--N-acetylmuramyl-(pentapeptide) pyrophosphoryl-decaprenol | intracellular | 2.4.1.- | MetaCyc_GHE3_264_MONOMER | -
MNXR21181_i | 4 H2O + 2 a peptidoglycan dimer (mycobacteria) <=> H(+) + a peptidoglycan with L,D cross-links (mycobacteria) + 4 D-alanine zwitterion + ω, mono-trans,octa-cis-decaprenyl diphosphate | intracellular | - | MetaCyc_GHE3_1785_MONOMER | -
MNXR62356_i | H(+) + a peptidoglycan tetramer with L,D cross-links (L-lys-D-Asn-L-Lys) + 4 D-alanine zwitterion + Undecaprenyl diphosphate <=> 2 a peptidoglycan dimer (tetrapeptide) + 3 H2O | intracellular | 3.4.16.- | - | -
MNXR35070_i | D-alanine zwitterion + UDP-N-acetylmuramoyl-L-alanyl-γ-D-glutamyl-L-lysyl-D-alanine <=> UDP-N-acetylmuramoyl-L-alanyl-gamma-D-glutamyl-L-lysyl-D-alanyl-D-alanine(3-) + H2O | intracellular | 3.4.17.14 | - | -
MNXR26369_i | H(+) + UDP-N-acetylmuramoyl-L-alanyl-gamma-D-glutamyl-L-lysyl-D-alanyl-D-alanine(3-) + ADP + phosphate <=> ATP + D-alanyl-D-alanine + UDP-N-acetylmuramoyl-L-alanyl-D-gamma-glutamyl-L-lysine(3-) | intracellular | 6.3.2.10 | MetaCyc_GHE3_1572_MONOMER | -
MNXR61525_i | undecaprenyldiphosphonato-N-acetyl-(N-acetylglucosaminyl)muramoyl-L-alanyl-gamma-D-glutamyl-L-lysyl-D-alanyl-D-alanine + peptidoglycan <=> peptidoglycan + Undecaprenyl diphosphate | intracellular | 2.4.1.129 | MetaCyc_GHE3_264_MONOMER | -
MNXR63920_i | H(+) + a peptidoglycan dimer (meso-diaminopimelate containing) + Undecaprenyl diphosphate <=> 2 N-acetylmuramoyl-L-alanyl-D-glutamyl-meso-2,6-diaminopimelyl-D-alanyl-D-alanine-diphosphoundecaprenyl-N-acetylglucosamine | intracellular | 2.4.1.129 | MetaCyc_GHE3_1574_MONOMER | -
MNXR48354_i | a tRNA pseudouridine38-40 <=> a tRNA uridine38-40 | intracellular | 5.4.99.12 | MetaCyc_GHE3_506_MONOMER | -
MNXR63919_i | 3-trans,5-cis-tetradecadienoyl-CoA <=> 2-trans,5-cis-tetradecadienoyl-CoA | intracellular | - | - | -
MNXR24269_i | H2O + 2-trans,5-cis-tetradecadienoyl-CoA <=> 3-hydroxy-5-cis-tetradecenoyl-CoA | intracellular | - | - | -
MNXR19906_i | cleaved repressor LexA <=> repressor LexA | intracellular | 3.4.21.88 | MetaCyc_GHE3_1408_MONOMER | -
MNXR24139_i | an AP(apurinic or apyrimidinic) site created by glycosylic bond cleavage <=> a damaged DNA (purine or pyrimidine) | intracellular | 3.2.2.23 | MetaCyc_GHE3_1515_MONOMER | -
MNXR58022_i | H2O + 1D-myo-inositol 6-phosphate(2-) <=> myo-inositol + phosphate | intracellular | 3.1.3.25 | MetaCyc_GHE3_1385_MONOMER | -
MNXR62244_i | myo-inositol + phosphate <=> 1D-myo-inositol (5)-monophosphate + H2O | intracellular | 3.1.3.25 | MetaCyc_GHE3_1385_MONOMER | -
MNXR37344_i | H2O + myo-inositol monophosphate <=> myo-inositol + phosphate | intracellular | 3.1.3.25 | MetaCyc_GHE3_763_MONOMER or MetaCyc_GHE3_1531_MONOMER or MetaCyc_GHE3_1385_MONOMER | -
MNXR63326_i | H2O + 1D-myo-inositol (2) monophosphate <=> myo-inositol + phosphate | intracellular | - | - | -
MNXR9339_i | H2O + adenosylcobalamin 5'-phosphate <=> adenosylcobalamin + phosphate | intracellular | 3.1.3.73 | MetaCyc_GHE3_1645_MONOMER | -
MNXR36979_i | N-acyl-D-glucosamine 6-phosphate <=> an N-acyl-D-mannosamine 6-phosphate | intracellular | 5.1.3.9 | MetaCyc_GHE3_474_MONOMER | -
MNXR19655_i | DNA combined with exogenous DNA to form a recombinational junction <=> resolution of recombinational junction formation of two intact strands | intracellular | 3.1.22.4 | MetaCyc_GHE3_1334_MONOMER or MetaCyc_GHE3_1336_MONOMER | -
MNXR37688_i | ADP + phosphate + 4-(2'-carboxyphenyl)-4-oxobutyryl-CoA <=> CoA + 2-succinatobenzoate + ATP | intracellular | 6.2.1.26 | MetaCyc_GHE3_372_MONOMER | -
MNXR49336_i | peptidylproline (ω = 180) <=> peptidylproline (ω = 0) | intracellular | 5.2.1.8 | MetaCyc_GHE3_28_MONOMER or MetaCyc_GHE3_735_MONOMER or MetaCyc_GHE3_1324_MONOMER | -
MNXR24138_i | a DNA containing a apyrimidinic site <=> a damaged DNA pyrimidine | intracellular | 4.2.99.18 | MetaCyc_GHE3_271_MONOMER | -
MNXR20028_i | a 3'-terminal unsaturated sugar + a 5'-phosphopolynucleotide <=> a DNA containing abasic site | intracellular | 4.2.99.18 | MetaCyc_GHE3_271_MONOMER | -
MNXR19579_i | H(+) + a protein N-phospho-L-histidine + ADP <=> ATP + a [protein]-L-histidine | intracellular | 2.7.13.3 | MetaCyc_GHE3_651_MONOMER or MetaCyc_GHE3_790_MONOMER or MetaCyc_GHE3_2269_MONOMER | -
MNXR62005_i | 3'-phospho-L-histidine + alpha-lactose <=> lactose 6-phosphate + a [protein]-L-histidine | intracellular | 2.7.1.69 | MetaCyc_GHE3_1111_MONOMER | -
MNXR61950_i | H2O + a [protein]-L-histidine + D-fructofuranose 1-phosphate(2-) <=> keto-D-fructose + 3'-phospho-L-histidine | intracellular | 2.7.1.69 | MetaCyc_GHE3_1111_MONOMER | -
MNXR61610_i | sucrose + 3'-phospho-L-histidine <=> a [protein]-L-histidine + sugar phosphate | intracellular | 2.7.1.69 | MetaCyc_GHE3_1111_MONOMER | -
MNXR20666_i | H2O + a protein-L-tyrosine phosphate <=> a [protein]-L-tyrosine + phosphate | intracellular | 3.1.3.48 | MetaCyc_GHE3_1650_MONOMER | -
BIOMASS_REACTION | glycine + L-tyrosine zwitterion + L-aspartate(1-) + L-lysinium(1+) + L-threonine zwitterion + L-isoleucine zwitterion + L-leucine zwitterion + L-valine zwitterion + L-argininium(1+) + L-asparagine zwitterion + glutamate(1-) + L-glutamine zwitterion + L-proline + L-histidine zwitterion + L-alanine zwitterion + L-serine + L-cysteine zwitterion + L-methionine zwitterion + L-phenylalanine + L-tryptophan zwitterion + AMP + GMP(3-) + CMP + UMP(2-) + dAMP + dGMP(2-) + dCMP(2-) + dTMP + glycogen + ATP => ADP + phosphate + biomass | biomass | - | - | -
MNXR17319_i: R07465 | 2-iminoacetate + C15815 + L-tyrosine zwitterion <=> 4-methyl-5-(2-phosphonatooxyethyl)thiazole(2-) | intracellular | - | CD241_0030 | -
MNXR17318_i: R07464 | 4-methyl-5-(2-phosphonatooxyethyl)thiazole(2-) <=> C15815 + 1-deoxy-D-xylulose 5-phosphate(2-) + L-tyrosine zwitterion | intracellular | - | CD241_0030 | -
MNXR24802_i | 2-iminoacetate + 1-deoxy-D-xylulose 5-phosphate(2-) + a thiocarboxy-adenylated-[ThiS-Protein] <=> a ThiS sulfur-carrier protein + 2 H2O + (R,Z)- 2-(2-carboxy-4-methylthiazol-5(2H)-ylidene)ethyl phosphate | intracellular | 2.8.1.10 | MetaCyc_GHE3_35_MONOMER | -
MNXR20651_i | ATP + long chain polyphosphate <=> long chain polyphosphate + ADP | intracellular | 2.7.4.1 | MetaCyc_GHE3_1963_MONOMER | -
MNXR20341_i | H2O + long chain polyphosphate <=> long chain polyphosphate + phosphate | intracellular | 3.6.1.11 | MetaCyc_GHE3_851_MONOMER | -
MNXR19557_i | beta-D-glucose + long chain polyphosphate <=> beta-D-glucose 6-phosphate(2-) + long chain polyphosphate | intracellular | 2.7.1.63 | MetaCyc_GHE3_1386_MONOMER | -
MNXR19827_i | polypeptide <=> 2 polypeptide | intracellular | 3.4.11.-, 3.4.11.2, 3.4.21.- | MetaCyc_GHE3_274_MONOMER or MetaCyc_GHE3_791_MONOMER or MetaCyc_GHE3_1769_MONOMER | -
MNXR24216_i | 3-methyladenine + a DNA containing a purinic site <=> a DNA with alkylated adenine + H2O | intracellular | 3.2.2.20 | MetaCyc_GHE3_137_MONOMER | -
_3.2.2.20-RXN: 3.2.2.20-RXN | a DNA with alkylated adenine <=> a DNA containing a purinic site + 3-methyladenine | intracellular | - | MetaCyc_GHE3_137_MONOMER | -
MNXR59120_i: Phosphoprotein phosphohydrolase | H2O + a phosphoprotein <=> protein polypeptide chain + phosphate | intracellular | 3.1.3.16 | MetaCyc_GHE3_52_MONOMER | -
MNXR59119_i: ATP:protein phosphotransferase | ATP + protein polypeptide chain <=> a phosphoprotein + ADP | intracellular | 2.7.1.13, 2.7.11.1, 2.7.11.10, 2.7.11.11, 2.7.11.12, 2.7.11.13, 2.7.11.17, 2.7.11.21, 2.7.11.22, 2.7.11.24, 2.7.11.25, 2.7.11.30, 2.7.11.8, 2.7.11.9, 2.7.12.1, 2.7.12.2 | MetaCyc_GHE3_48_MONOMER or MetaCyc_GHE3_49_MONOMER or MetaCyc_GHE3_1585_MONOMER or MetaCyc_GHE3_2001_MONOMER | -